Path2Models BMID000000142443: Peptidoglycan biosynthesis
Organism: Francisella tularensis subsp. tularensis (strain NE061598)
13 reactions and 9 genes.
The model assigns no subsystems; reactions are grouped by the KEGG pathway of their KEGG reaction, so a group may be only a fragment of its pathway. Arrows are two-way because the pipeline did not curate directions.

1. UDP-N-acetylmuramoyl-L-alanyl-D-glutamyl-meso-2,6-diaminoheptanedioate:D-alanyl-D-alanine ligase(ADP-forming), EC 6.3.2.10, 6.3.2.15
   H(+) + UDP-N-acetylmuramoyl-L-alanyl-D-glutamyl-6-carboxy-L-lysyl-D-alanyl-D-alanine + ADP + phosphate <=> UDP-N-acetylmuramoyl-L-alanyl-D-gamma-glutamyl-meso-2,6-diaminoheptanedioate(4-) + ATP + D-alanyl-D-alanine  (intracellular)
   Genes: NE061598_02345

2. D-alanine:D-alanine ligase (ADP-forming), EC 6.3.2.4
   H(+) + D-alanyl-D-alanine + ADP + phosphate <=> 2 D-alanine zwitterion + ATP  (intracellular)
   Genes: NE061598_01055

3. UDP-N-acetylmuramoyl-L-alanyl-D-glutamyl-L-lysine:alanyl-D-alanine ligase (ADP-forming), EC 6.3.2.10
   H(+) + ADP + UDP-N-acetyl-alpha-D-muramoyl-L-alanyl-gamma-D-glutamyl-L-lysyl-D-alanyl-D-alanine + phosphate <=> ATP + D-alanyl-D-alanine + UDP-N-acetylmuramoyl-L-alanyl-D-gamma-glutamyl-L-lysine(3-)  (intracellular)
   Genes: NE061598_02345

4. UDP-N-acetylmuramoyl-L-alanyl-D-glutamate:(L)-meso-2,6-diaminoheptanedioate gamma-ligase (ADP-forming), EC 6.3.2.13
   H(+) + UDP-N-acetylmuramoyl-L-alanyl-D-gamma-glutamyl-meso-2,6-diaminoheptanedioate(4-) + ADP + phosphate <=> ATP + meso-2,6-diaminopimelic acid dizwitterion + UDP-N-acetylmuramoyl-L-alanyl-D-glutamate(4-)  (intracellular)
   Genes: NE061598_02335

5. UDP-N-acetylmuramoyl-L-alanine:D-glutamate ligase(ADP-forming), EC 6.3.2.9
   H(+) + ADP + phosphate + UDP-N-acetylmuramoyl-L-alanyl-D-glutamate(4-) <=> UDP-N-acetylmuramoyl-L-alaninate(3-) + ATP + D-glutamate  (intracellular)
   Genes: NE061598_02525

6. UDP-N-acetylmuramate:L-alanine ligase (ADP-forming), EC 6.3.2.8
   H(+) + UDP-N-acetylmuramoyl-L-alaninate(3-) + ADP + phosphate <=> ATP + L-alanine zwitterion + UDP-N-acetyl-alpha-D-muramate  (intracellular)
   Genes: NE061598_01360

7. UDP-N-acetylmuramate:NADP+ oxidoreductase, EC 1.1.1.158
   H(+) + NADH(2-) + UDP-N-acetyl-3-O-(1-carboxylatovinyl)-alpha-D-glucosamine <=> UDP-N-acetyl-alpha-D-muramate + NAD(+)  (intracellular)
   Genes: NE061598_09680

8. UDP-N-acetylmuramate:NADP+ oxidoreductase, EC 1.1.1.158
   H(+) + UDP-N-acetyl-3-O-(1-carboxylatovinyl)-alpha-D-glucosamine + NADPH <=> NADP(+) + UDP-N-acetyl-alpha-D-muramate  (intracellular)
   Genes: NE061598_09680

9. UDP-N-acetyl-D-glucosamine:N-acetyl-alpha-D-muramyl(oyl-L-Ala-gamma-D-Glu-L-Lys-D-Ala-D-Ala)-diphosphoundecaprenol 4-beta-N-acetylglucosaminlytransferase, EC 2.4.1.227
   H(+) + undecaprenyldiphosphonato-N-acetyl-(N-acetylglucosaminyl)muramoyl-L-alanyl-gamma-D-glutamyl-L-lysyl-D-alanyl-D-alanine + UDP <=> undecaprenyldiphosphonato-N-acetylmuramoyl-L-alanyl-D-gamma-glutamyl-L-lysyl-D-alanyl-D-alanine + UDP-N-acetyl-alpha-D-glucosamine(2-)  (intracellular)
   Genes: NE061598_04645

10. UDPMurAc(oyl-L-Ala-D-gamma-Glu-L-Lys-D-Ala-D-Ala):undecaprenyl-phosphate phospho-N-acetylmuramoyl-pentapeptide-transferase, EC 2.7.8.13
   undecaprenyldiphosphonato-N-acetylmuramoyl-L-alanyl-D-gamma-glutamyl-L-lysyl-D-alanyl-D-alanine + UMP(2-) <=> UDP-N-acetyl-alpha-D-muramoyl-L-alanyl-gamma-D-glutamyl-L-lysyl-D-alanyl-D-alanine + ditrans,octacis-undecaprenyl phosphate  (intracellular)
   Genes: NE061598_02520

11. UDP-N-acetylmuramoyl-L-alanyl-gamma-D-glutamyl-meso-2,6-diaminopimeloyl-D-alanyl-D-alanine:undecaprenyl-phosphate phospho-N-acetylmuramoyl-pentapeptide-transferase, EC 2.7.8.13
   UDP-N-acetylmuramoyl-L-alanyl-D-glutamyl-6-carboxy-L-lysyl-D-alanyl-D-alanine + ditrans,octacis-undecaprenyl phosphate <=> N-acetylmuramoyl-L-alanyl-D-glutamyl-meso-2,6-diaminopimelyl-D-alanyl-D-alanine-diphosphoundecaprenol + UMP(2-)  (intracellular)
   Genes: NE061598_02520

12. UDP-N-acetyl-D-glucosamine:undecaprenyl-diphospho-N-acetylmuramoyl-L-alanyl-gamma-D-glutamyl-meso-2,6-diaminopimeloyl-D-alanyl-D-alanine 4-beta-N-acetylglucosaminlytransferase, EC 2.4.1.227
   H(+) + N-acetylmuramoyl-L-alanyl-D-glutamyl-meso-2,6-diaminopimelyl-D-alanyl-D-alanine-diphosphoundecaprenyl-N-acetylglucosamine + UDP <=> N-acetylmuramoyl-L-alanyl-D-glutamyl-meso-2,6-diaminopimelyl-D-alanyl-D-alanine-diphosphoundecaprenol + UDP-N-acetyl-alpha-D-glucosamine(2-)  (intracellular)
   Genes: NE061598_04645

13. Phosphoenolpyruvate:UDP-N-acetyl-D-glucosamine 1-carboxyvinyl-transferase, EC 2.5.1.7
   UDP-N-acetyl-alpha-D-glucosamine(2-) + phosphoenolpyruvate <=> UDP-N-acetyl-3-O-(1-carboxylatovinyl)-alpha-D-glucosamine + phosphate  (intracellular)
   Genes: NE061598_09685